Metabolic pathways - Aminipila butyrica (part 5 of 5)
KEGG pathway abut01100
Organism: Aminipila butyrica (Prokaryotes > Bacteria > Clostridia > Aminipila)
The steps and any description are KEGG's general ones. This genome's genes are matched to them by orthology.

Further reactions
- Nicotinate D-ribonucleoside <=> Nicotinate. Nicotinate D-ribonucleoside + Orthophosphate <=> Nicotinate + alpha-D-Ribose 1-phosphate + H+ (R02295, EC 2.4.2.1). Catalysed by purine-nucleoside phosphorylase: deoD.
- NAD+ <=> NADP+. ATP + NAD+ <=> ADP + NADP+ (R00104, EC 2.7.1.23). Catalysed by NAD+ kinase: Ami103574_09750.
- NAD+ <=> Nicotinamide. NAD+ + Histone N6-acetyl-L-lysine + H2O <=> Nicotinamide + Histone-L-lysine + O-Acetyl-ADP-ribose + H+ (R10633, EC 2.3.1.286). Catalysed by NAD-dependent protein deacetylase/lipoamidase: Ami103574_15550.
- NAD+ <=> Nicotinamide. NAD+ + Protein N6-acetyl-L-lysine + H2O <=> Nicotinamide + Protein lysine + O-Acetyl-ADP-ribose + H+ (R10634, EC 2.3.1.286). Catalysed by NAD-dependent protein deacetylase/lipoamidase: Ami103574_15550.
- dGDP <=> dGTP. dGTP + Pyruvate <=> dGDP + Phosphoenolpyruvate (R01858, EC 2.7.1.40). Catalysed by pyruvate kinase: pyk.
- dGDP <=> dGMP. ATP + dGMP <=> ADP + dGDP (R02090, EC 2.7.4.8). Catalysed by guanylate kinase: gmk.
- dCDP <=> dCMP. ATP + dCMP <=> ADP + dCDP (R01665, EC 2.7.4.25). Catalysed by CMP/dCMP kinase: Ami103574_11365.
- L-Alanine <=> L-Aspartate. L-Aspartate <=> L-Alanine + CO2 (R00397, EC 4.1.1.12). Catalysed by aspartate 4-decarboxylase: aspD.
- L-Alanine <=> D-Alanine (R00401, EC 5.1.1.1). Catalysed by alanine racemase: alr (Ami103574_01605).
- Formate <=> CO2. Formate + NAD+ <=> H+ + CO2 + NADH (R00519, EC 1.17.1.9). Catalysed by formate dehydrogenase major subunit: Ami103574_11145.
- L-Citrulline <=> L-Arginine. L-Arginine + H2O <=> L-Citrulline + Ammonia (R00552, EC 3.5.3.6). Catalysed by arginine deiminase: arcA (Ami103574_09705).
- Indole <=> L-Tryptophan. L-Serine + Indole <=> L-Tryptophan + H2O (R00674, EC 4.2.1.20). Catalysed by tryptophan synthase alpha chain: Ami103574_07350; tryptophan synthase beta chain: trpB.
- O-Phospho-L-serine <=> L-Cysteine. O-Phospho-L-serine + Hydrogen sulfide <=> L-Cysteine + Orthophosphate (R07274, EC 2.5.1.47). Catalysed by cysteine synthase: Ami103574_01030.
- Thymine <=> Thymidine. Thymidine + Orthophosphate <=> Thymine + 2-Deoxy-D-ribose 1-phosphate (R01570, EC 2.4.2.2). Catalysed by pyrimidine-nucleoside phosphorylase: Ami103574_11060.
- Thymidine <=> dTMP. ATP + Thymidine <=> ADP + dTMP (R01567, EC 2.7.1.21). Catalysed by thymidine kinase: Ami103574_11795.
- dTTP <=> dTMP. dTTP + H2O <=> dTMP + Diphosphate (R11323, EC 3.6.1.9, 3.6.1.-). Catalysed by nucleoside triphosphate diphosphatase: mazG; nucleoside triphosphate pyrophosphatase: maf.
- Thymidine <=> dTMP. dTMP + H2O <=> Thymidine + Orthophosphate (R01569, EC 3.1.3.5). Catalysed by 5'/3'-nucleotidase: surE.
- Biotin <=> Biotinyl-5'-AMP. ATP + Biotin <=> Diphosphate + Biotinyl-5'-AMP (R01074, EC 6.3.4.15). Catalysed by BirA family transcriptional regulator, biotin operon repressor / biotin---[acetyl-CoA-carboxylase] ligase: Ami103574_13915.
- Biotinyl-5'-AMP <=> Holo-[carboxylase]. Biotinyl-5'-AMP + Apo-[carboxylase] <=> AMP + Holo-[carboxylase] (R05145, EC 6.3.4.15). Catalysed by BirA family transcriptional regulator, biotin operon repressor / biotin---[acetyl-CoA-carboxylase] ligase: Ami103574_13915.
- HCO3- <=> CO2. HCO3- + H+ <=> CO2 + H2O (R10092, EC 4.2.1.1). Catalysed by carbonic anhydrase: Ami103574_05385.
- S-Adenosyl-L-homocysteine <=> S-Inosyl-L-homocysteine. S-Adenosyl-L-homocysteine + H2O <=> S-Inosyl-L-homocysteine + Ammonia (R00193, EC 3.5.4.28). Catalysed by 5-methylthioadenosine/S-adenosylhomocysteine deaminase: Ami103574_09915.
- Tetrahydrobiopterin <=> 7,8-Dihydrobiopterin. Tetrahydrobiopterin + NADP+ <=> 7,8-Dihydrobiopterin + NADPH + H+ (R11765, EC 1.5.1.3). Catalysed by dihydrofolate reductase: Ami103574_13545.
- Propanoate <=> Propanoyl phosphate. ATP + Propanoate <=> ADP + Propanoyl phosphate (R01353, EC 2.7.2.1). Catalysed by acetate kinase: Ami103574_08560.
- D-Tagatose 6-phosphate <=> D-Tagatose 1,6-bisphosphate. D-Tagatose 6-phosphate + ATP <=> D-Tagatose 1,6-bisphosphate + ADP (R03236, EC 2.7.1.11). Catalysed by 6-phosphofructokinase 1: pfkA.
- D-Tagatose 6-phosphate <=> D-Tagatose 1,6-bisphosphate. CTP + D-Tagatose 6-phosphate <=> CDP + D-Tagatose 1,6-bisphosphate (R03237, EC 2.7.1.11). Catalysed by 6-phosphofructokinase 1: pfkA.
- D-Tagatose 6-phosphate <=> D-Tagatose 1,6-bisphosphate. UTP + D-Tagatose 6-phosphate <=> UDP + D-Tagatose 1,6-bisphosphate (R03238, EC 2.7.1.11). Catalysed by 6-phosphofructokinase 1: pfkA.
- D-Tagatose 6-phosphate <=> D-Tagatose 1,6-bisphosphate. ITP + D-Tagatose 6-phosphate <=> IDP + D-Tagatose 1,6-bisphosphate (R03239, EC 2.7.1.11). Catalysed by 6-phosphofructokinase 1: pfkA.
- 4-Aminobutyraldehyde <=> 4-Aminobutanoate. 4-Aminobutyraldehyde + NADP+ + H2O <=> 4-Aminobutanoate + NADPH + H+ (R01986, EC 1.2.1.3). Catalysed by aldehyde dehydrogenase (NAD+): Ami103574_10630.
- 4-Aminobutyraldehyde <=> 4-Aminobutanoate. 4-Aminobutyraldehyde + NAD+ + H2O <=> 4-Aminobutanoate + NADH + H+ (R02549, EC 1.2.1.3). Catalysed by aldehyde dehydrogenase (NAD+): Ami103574_10630.
- Putrescine <=> N-Acetylputrescine. Acetyl-CoA + Putrescine <=> CoA + N-Acetylputrescine (R01154, EC 2.3.1.57). Catalysed by diamine N-acetyltransferase: Ami103574_05345.
- 3,4-Dihydroxymandelaldehyde <=> 3,4-Dihydroxyphenylethyleneglycol. 3,4-Dihydroxyphenylethyleneglycol + NAD+ <=> 3,4-Dihydroxymandelaldehyde + NADH + H+ (R04880, EC 1.1.1.1). Catalysed by alcohol dehydrogenase: Ami103574_05030.
- 3'-Phosphoadenylyl sulfate <=> Adenylyl sulfate. 3'-Phosphoadenylyl sulfate + H2O <=> Adenylyl sulfate + Orthophosphate (R00508, EC 3.1.3.7). Catalysed by bifunctional oligoribonuclease and PAP phosphatase NrnA: Ami103574_06765.
- sn-Glycerol 3-phosphate <=> Glycerone phosphate. sn-Glycerol 3-phosphate + NAD+ <=> Glycerone phosphate + NADH + H+ (R00842, EC 1.1.1.94). Catalysed by glycerol-3-phosphate dehydrogenase (NAD(P)+): Ami103574_06200.
- sn-Glycerol 3-phosphate <=> Glycerone phosphate. sn-Glycerol 3-phosphate + NADP+ <=> Glycerone phosphate + NADPH + H+ (R00844, EC 1.1.1.94). Catalysed by glycerol-3-phosphate dehydrogenase (NAD(P)+): Ami103574_06200.
- sn-Glycerol 3-phosphate <=> Glycerol. ATP + Glycerol <=> ADP + sn-Glycerol 3-phosphate (R00847, EC 2.7.1.30). Catalysed by glycerol kinase: glpK (Ami103574_09615).
- sn-Glycerol 3-phosphate <=> 1-Acyl-sn-glycerol 3-phosphate. Acyl phosphate + sn-Glycerol 3-phosphate <=> 1-Acyl-sn-glycerol 3-phosphate + Orthophosphate (R12241, EC 2.3.1.275). Catalysed by acyl phosphate:glycerol-3-phosphate acyltransferase: plsY (Ami103574_06195).
- 1,2-Diacyl-sn-glycerol <=> Phosphatidate. ATP + 1,2-Diacyl-sn-glycerol <=> ADP + Phosphatidate (R02240, EC 2.7.1.107). Catalysed by diacylglycerol kinase (ATP): Ami103574_06080.
- Diglucosyldiacylglycerol <=> Glycerophosphoglycoglycerolipid. Phosphatidylglycerol + Diglucosyldiacylglycerol <=> 1,2-Diacyl-sn-glycerol + Glycerophosphoglycoglycerolipid (R05081, EC 2.7.8.20). Catalysed by lipoteichoic acid synthase: Ami103574_06800.
- 1,2-Diacyl-sn-glycerol <=> 1,2-Diacyl-3-alpha-D-glucosyl-sn-glycerol. UDP-glucose + 1,2-Diacyl-sn-glycerol <=> UDP + 1,2-Diacyl-3-alpha-D-glucosyl-sn-glycerol (R10850, EC 2.4.1.337). Catalysed by 1,2-diacylglycerol 3-alpha-glucosyltransferase: Ami103574_14905.
- alpha-Kojibiosyldiacylglycerol <=> Glycerophosphoglycoglycerolipid. Phosphatidylglycerol + alpha-Kojibiosyldiacylglycerol <=> 1,2-Diacyl-sn-glycerol + Glycerophosphoglycoglycerolipid (R10849, EC 2.7.8.20). Catalysed by lipoteichoic acid synthase: Ami103574_06800.
- Ethylene glycol <=> Glycolaldehyde. Ethylene glycol + NAD+ <=> Glycolaldehyde + NADH + H+ (R01781, EC 1.1.1.77). Catalysed by lactaldehyde reductase: fucO (Ami103574_11585).
- Ethanolamine <=> Acetaldehyde. Ethanolamine <=> Acetaldehyde + Ammonia (R00749, EC 4.3.1.7). Catalysed by ethanolamine ammonia-lyase large subunit: Ami103574_14595; ethanolamine ammonia-lyase small subunit: Ami103574_14590; ethanolamine utilization protein EutA: eutA (Ami103574_14600).
- CDP-diacylglycerol <=> Phosphatidylglycerophosphate. CDP-diacylglycerol + sn-Glycerol 3-phosphate <=> CMP + Phosphatidylglycerophosphate (R01801, EC 2.7.8.5). Catalysed by CDP-diacylglycerol---glycerol-3-phosphate 3-phosphatidyltransferase: pgsA (Ami103574_08605).
- CDP-diacylglycerol + Phosphatidylglycerol <=> Cardiolipin. Phosphatidylglycerol + CDP-diacylglycerol <=> Cardiolipin + CMP (R02030, EC 2.7.8.41). Catalysed by cardiolipin synthase (CMP-forming): Ami103574_11580.
- Cardiolipin <=> Phosphatidylglycerol. 2 Phosphatidylglycerol <=> Cardiolipin + Glycerol (R07390, EC 2.7.8.-). Catalysed by cardiolipin synthase A/B: cls (Ami103574_06280).
- D-Glucose 6-phosphate <=> D-Fructose 6-phosphate (R00771, EC 5.3.1.9). Catalysed by glucose-6-phosphate isomerase: Ami103574_02140, Ami103574_07195.
- D-Ornithine <=> (2R,4S)-2,4-Diaminopentanoate (R02461, EC 5.4.3.5). Catalysed by D-ornithine 4,5-aminomutase subunit beta: Ami103574_00575; D-ornithine 4,5-aminomutase subunit alpha: Ami103574_00580.
- (2R,4S)-2,4-Diaminopentanoate <=> 2-Amino-4-oxopentanoic acid. (2R,4S)-2,4-Diaminopentanoate + H2O + NAD+ <=> 2-Amino-4-oxopentanoic acid + Ammonia + NADH + H+ (R04200, EC 1.4.1.12, 1.4.1.26). Catalysed by 2,4-diaminopentanoate dehydrogenase: Ami103574_00595.
- (2R,4S)-2,4-Diaminopentanoate <=> 2-Amino-4-oxopentanoic acid. (2R,4S)-2,4-Diaminopentanoate + NADP+ + H2O <=> 2-Amino-4-oxopentanoic acid + NADPH + Ammonia + H+ (R04201, EC 1.4.1.12). Catalysed by 2,4-diaminopentanoate dehydrogenase: Ami103574_00595.
- D-Ornithine <=> Putrescine. D-Ornithine <=> Putrescine + CO2 (R12304, EC 4.1.1.116). Catalysed by D-ornithine/D-lysine decarboxylase: Ami103574_10075.
- Cys-Gly <=> Glycine + L-Cysteine. Cys-Gly + H2O <=> L-Cysteine + Glycine (R00899, EC 3.4.13.-). Catalysed by dipeptidase D: Ami103574_06440, Ami103574_08355, Ami103574_08490, Ami103574_15040.
- R-S-Cysteinylglycine <=> S-Substituted L-cysteine. R-S-Cysteinylglycine + H2O <=> S-Substituted L-cysteine + Glycine (R04951, EC 3.4.13.-). Catalysed by dipeptidase D: Ami103574_06440, Ami103574_08355, Ami103574_08490, Ami103574_15040.
- Glutathione disulfide <=> Glutathione. Hydrogen peroxide + 2 Glutathione <=> Glutathione disulfide + 2 H2O (R00274, EC 1.11.1.9). Catalysed by glutathione peroxidase: Ami103574_01070.
- L-Fuculose 1-phosphate <=> Glycerone phosphate. L-Fuculose 1-phosphate <=> Glycerone phosphate + (S)-Lactaldehyde (R02262, EC 4.1.2.17). Catalysed by L-fuculose-phosphate aldolase: Ami103574_01090.
- Nitroalkane <=> Nitrite. Ethylnitronate + Oxygen + Reduced FMN <=> Acetaldehyde + Nitrite + FMN + H2O (R00025, EC 1.13.12.16). Catalysed by nitronate monooxygenase: Ami103574_14870.
- L-Asparagine <=> L-Aspartate. ATP + L-Aspartate + Ammonia <=> AMP + Diphosphate + L-Asparagine (R00483, EC 6.3.1.1). Catalysed by aspartate--ammonia ligase: Ami103574_06555.
- L-Asparagine <=> L-Aspartate. L-Asparagine + H2O <=> L-Aspartate + Ammonia (R00485, EC 3.5.1.1). Catalysed by L-asparaginase: ansA (Ami103574_13640).
- ITP <=> IMP. ITP + H2O <=> IMP + Diphosphate (R00720, EC 3.6.1.66). Catalysed by XTP/dITP diphosphohydrolase: rdgB; nucleoside triphosphate diphosphatase: mazG.
- Ethanol <=> Acetaldehyde. Ethanol + NAD+ <=> Acetaldehyde + NADH + H+ (R00754, EC 1.1.1.1). Catalysed by alcohol dehydrogenase: Ami103574_05030.
- D-Ribose <=> D-Ribose 5-phosphate. ATP + D-Ribose <=> ADP + D-Ribose 5-phosphate (R01051, EC 2.7.1.15). Catalysed by ribokinase: Ami103574_01095.
- ADP-ribose <=> D-Ribose 5-phosphate. ADP-ribose + H2O <=> AMP + D-Ribose 5-phosphate (R01054, EC 3.6.1.13, 3.6.1.-). Catalysed by ADP-ribose diphosphatase: Ami103574_05810.
- Butanal <=> Butanoyl-CoA. Butanal + CoA + NAD+ <=> Butanoyl-CoA + NADH + H+ (R01172, EC 1.2.1.10). Catalysed by acetaldehyde dehydrogenase (acetylating): Ami103574_05705, Ami103574_09535, Ami103574_13360.
- Butanoylphosphate <=> Butanoyl-CoA. Butanoyl-CoA + Orthophosphate <=> CoA + Butanoylphosphate (R01174, EC 2.3.1.19). Catalysed by phosphate butyryltransferase: Ami103574_00405, Ami103574_06220.
- O-Acetyl-L-homoserine <=> L-Homocysteine. O-Acetyl-L-homoserine + Hydrogen sulfide <=> L-Homocysteine + Acetate (R01287, EC 2.5.1.49). Catalysed by O-acetylhomoserine (thiol)-lyase: Ami103574_01275, Ami103574_07390.
- Cob(I)alamin <=> Cobamide coenzyme. ATP + Cob(I)alamin <=> Triphosphate + Cobamide coenzyme (R01492, EC 2.5.1.154). Catalysed by ethanolamine utilization cobalamin adenosyltransferase: Ami103574_14565.
- Deoxycytidine <=> dCMP. dCMP + H2O <=> Deoxycytidine + Orthophosphate (R01664, EC 3.1.3.5). Catalysed by 5'/3'-nucleotidase: surE.
- Butanoylphosphate <=> Butanoic acid. ATP + Butanoic acid <=> ADP + Butanoylphosphate (R01688, EC 2.7.2.7). Catalysed by butyrate kinase: buk (Ami103574_00400), buk (Ami103574_06225).
- Butanoic acid <=> Butanoyl-CoA. Butanoyl-CoA + Acetate <=> Butanoic acid + Acetyl-CoA (R01179, EC 2.8.3.8). Catalysed by acetate CoA/acetoacetate CoA-transferase alpha subunit: Ami103574_00415, Ami103574_03935, Ami103574_04930, Ami103574_06340, Ami103574_14270, Ami103574_14980; acetate CoA/acetoacetate CoA-transferase beta subunit: Ami103574_00420, Ami103574_03940, Ami103574_04935, Ami103574_06335, Ami103574_14265, Ami103574_14975.
- (R)-S-Lactoylglutathione <=> (R)-Lactate. (R)-S-Lactoylglutathione + H2O <=> Glutathione + (R)-Lactate (R01736, EC 3.1.2.6). Catalysed by hydroxyacylglutathione hydrolase: Ami103574_08985, Ami103574_12000.
- O-Acetyl-L-homoserine <=> L-Homoserine. Acetyl-CoA + L-Homoserine <=> CoA + O-Acetyl-L-homoserine (R01776, EC 2.3.1.31). Catalysed by homoserine O-succinyltransferase/O-acetyltransferase: metA.
- O-Acetyl-L-homoserine <=> L-Homocysteine. O-Acetyl-L-homoserine + Thiosulfate + Thioredoxin + H+ <=> L-Homocysteine + Sulfite + Thioredoxin disulfide + Acetate (R02026). Catalysed by O-acetylhomoserine (thiol)-lyase: Ami103574_01275, Ami103574_07390.
- Imidazole-4-acetaldehyde <=> Imidazole-4-acetate. Imidazole-4-acetaldehyde + NAD+ + H2O <=> Imidazole-4-acetate + NADH + H+ (R04065, EC 1.2.1.3). Catalysed by aldehyde dehydrogenase (NAD+): Ami103574_10630.
- Propane-1,2-diol <=> (S)-Lactaldehyde. Propane-1,2-diol + NAD+ <=> (S)-Lactaldehyde + NADH + H+ (R02257, EC 1.1.1.77). Catalysed by lactaldehyde reductase: fucO.
- Nicotinamide-beta-riboside <=> Nicotinamide. Nicotinamide-beta-riboside + Orthophosphate <=> Nicotinamide + alpha-D-Ribose 1-phosphate (R02294, EC 2.4.2.1). Catalysed by purine-nucleoside phosphorylase: deoD.
- Nicotinamide-beta-riboside <=> Nicotinamide D-ribonucleotide. Nicotinamide D-ribonucleotide + H2O <=> Nicotinamide-beta-riboside + Orthophosphate (R02323, EC 3.1.3.5). Catalysed by 5'/3'-nucleotidase: surE.
- Nicotinamide D-ribonucleotide <=> NAD+. NAD+ + H2O <=> AMP + Nicotinamide D-ribonucleotide (R00103, EC 3.6.1.22, 3.6.1.9). Catalysed by NAD+ diphosphatase: nudC; nucleoside triphosphate diphosphatase: mazG.
- Nicotinamide D-ribonucleotide <=> NAD+. ATP + Nicotinamide D-ribonucleotide <=> Diphosphate + NAD+ (R00137, EC 2.7.7.18). Catalysed by nicotinate-nucleotide adenylyltransferase: Ami103574_08965.
- Propane-1,2-diol <=> Propanal. Propane-1,2-diol <=> Propanal + H2O (R02376, EC 4.2.1.28). Catalysed by propanediol dehydratase large subunit: Ami103574_07415; propanediol dehydratase medium subunit: Ami103574_07420; propanediol dehydratase small subunit: Ami103574_07425.
- Deoxycytidine <=> Deoxyuridine. Deoxycytidine + H2O <=> Deoxyuridine + Ammonia (R02485, EC 3.5.4.5). Catalysed by cytidine deaminase: cdd.
- Deoxyuridine <=> dUMP. ATP + Deoxyuridine <=> ADP + dUMP (R02099, EC 2.7.1.21). Catalysed by thymidine kinase: Ami103574_11795.
- Deoxyuridine <=> dUMP. dUMP + H2O <=> Deoxyuridine + Orthophosphate (R02102, EC 3.1.3.5). Catalysed by 5'/3'-nucleotidase: surE.
- Deoxyuridine <=> Uracil. Deoxyuridine + Orthophosphate <=> Uracil + 2-Deoxy-D-ribose 1-phosphate (R02484, EC 2.4.2.2, 2.4.2.1). Catalysed by pyrimidine-nucleoside phosphorylase: Ami103574_11060; purine-nucleoside phosphorylase: deoD.
- (R)-S-Lactoylglutathione <=> Methylglyoxal. (R)-S-Lactoylglutathione <=> Glutathione + Methylglyoxal (R02530, EC 4.4.1.5). Catalysed by lactoylglutathione lyase: Ami103574_04890, Ami103574_08210, Ami103574_09765, Ami103574_14035.
- beta-D-Fructose 6-phosphate <=> alpha-D-Glucose 6-phosphate. alpha-D-Glucose 6-phosphate <=> beta-D-Fructose 6-phosphate (R02740, EC 5.3.1.9). Catalysed by glucose-6-phosphate isomerase: Ami103574_02140, Ami103574_07195.
- 2-Deoxy-D-ribose 1-phosphate <=> 2-Deoxy-D-ribose 5-phosphate (R02749, EC 5.4.2.7). Catalysed by phosphopentomutase: Ami103574_11065.
- 2-Deoxy-D-ribose 5-phosphate <=> D-Glyceraldehyde 3-phosphate. 2-Deoxy-D-ribose 5-phosphate <=> D-Glyceraldehyde 3-phosphate + Acetaldehyde (R01066, EC 4.1.2.4). Catalysed by deoxyribose-phosphate aldolase: deoC (Ami103574_12770).
- 2-Deoxy-D-ribose 5-phosphate <=> Deoxyribose. 2-Deoxy-D-ribose 5-phosphate + ADP <=> Deoxyribose + ATP (R02750, EC 2.7.1.15). Catalysed by ribokinase: Ami103574_01095.
- 3-Oxoacyl-[acyl-carrier protein] <=> (3R)-3-Hydroxyacyl-[acyl-carrier protein]. (3R)-3-Hydroxyacyl-[acyl-carrier protein] + NADP+ <=> 3-Oxoacyl-[acyl-carrier protein] + NADPH + H+ (R02767, EC 1.1.1.100). Catalysed by 3-oxoacyl-[acyl-carrier protein] reductase: fabG.
- (3R)-3-Hydroxyacyl-[acyl-carrier protein] <=> trans-2,3-Dehydroacyl-[acyl-carrier protein]. (3R)-3-Hydroxyacyl-[acyl-carrier protein] <=> trans-2,3-Dehydroacyl-[acyl-carrier protein] + H2O (R10208, EC 4.2.1.59). Catalysed by 3-hydroxyacyl-[acyl-carrier-protein] dehydratase: Ami103574_14875.
- UDP-N-acetylmuramoyl-L-alanine <=> UDP-N-acetylmuramoyl-L-alanyl-D-glutamate. ATP + UDP-N-acetylmuramoyl-L-alanine + D-Glutamate <=> ADP + Orthophosphate + UDP-N-acetylmuramoyl-L-alanyl-D-glutamate (R02783, EC 6.3.2.9). Catalysed by UDP-N-acetylmuramoylalanine--D-glutamate ligase: Ami103574_12690.
- UDP-N-acetylmuramoyl-L-alanyl-gamma-D-glutamyl-L-lysine <=> UDPMurNAc(oyl-L-Ala-D-gamma-Glu-L-Lys-D-Ala-D-Ala). ATP + UDP-N-acetylmuramoyl-L-alanyl-gamma-D-glutamyl-L-lysine + D-Alanyl-D-alanine <=> ADP + Orthophosphate + UDPMurNAc(oyl-L-Ala-D-gamma-Glu-L-Lys-D-Ala-D-Ala) (R04573, EC 6.3.2.10). Catalysed by UDP-N-acetylmuramoyl-tripeptide--D-alanyl-D-alanine ligase: Ami103574_12700.
- UDPMurNAc(oyl-L-Ala-D-gamma-Glu-L-Lys-D-Ala-D-Ala) <=> MurAc(oyl-L-Ala-D-gamma-Glu-L-Lys-D-Ala-D-Ala)-diphospho-undecaprenol. UDPMurNAc(oyl-L-Ala-D-gamma-Glu-L-Lys-D-Ala-D-Ala) + di-trans,poly-cis-Undecaprenyl phosphate <=> UMP + MurAc(oyl-L-Ala-D-gamma-Glu-L-Lys-D-Ala-D-Ala)-diphospho-undecaprenol (R05629, EC 2.7.8.13). Catalysed by phospho-N-acetylmuramoyl-pentapeptide-transferase: Ami103574_12695.
- MurAc(oyl-L-Ala-D-gamma-Glu-L-Lys-D-Ala-D-Ala)-diphospho-undecaprenol <=> Undecaprenyl-diphospho-N-acetylmuramoyl-(N-acetylglucosamine)-L-alanyl-gamma-D-glutamyl-L-lysyl-D-alanyl-D-alanine. MurAc(oyl-L-Ala-D-gamma-Glu-L-Lys-D-Ala-D-Ala)-diphospho-undecaprenol + UDP-N-acetyl-alpha-D-glucosamine <=> Undecaprenyl-diphospho-N-acetylmuramoyl-(N-acetylglucosamine)-L-alanyl-gamma-D-glutamyl-L-lysyl-D-alanyl-D-alanine + UDP (R05662, EC 2.4.1.227). Catalysed by UDP-N-acetylglucosamine--N-acetylmuramyl-(pentapeptide) pyrophosphoryl-undecaprenol N-acetylglucosamine transferase: murG.
- XTP <=> Xanthosine 5'-phosphate. XTP + H2O <=> Xanthosine 5'-phosphate + Diphosphate (R02720, EC 3.6.1.66). Catalysed by XTP/dITP diphosphohydrolase: rdgB.
- Pantetheine <=> Pantetheine 4'-phosphate. ATP + Pantetheine <=> ADP + Pantetheine 4'-phosphate (R02971, EC 2.7.1.33). Catalysed by type III pantothenate kinase: Ami103574_13730.
- Vinylacetyl-CoA <=> Crotonoyl-CoA (R03031, EC 5.3.3.3). Catalysed by 4-hydroxybutyryl-CoA dehydratase / vinylacetyl-CoA-Delta-isomerase: Ami103574_00850.
- UDP-N-acetylmuramoyl-L-alanine <=> UDP-N-acetylmuramate. ATP + UDP-N-acetylmuramate + L-Alanine <=> ADP + Orthophosphate + UDP-N-acetylmuramoyl-L-alanine (R03193, EC 6.3.2.8). Catalysed by UDP-N-acetylmuramate--alanine ligase: murC (Ami103574_09945).
- 4-Trimethylammoniobutanal <=> 4-Trimethylammoniobutanoate. 4-Trimethylammoniobutanal + NAD+ + H2O <=> 4-Trimethylammoniobutanoate + NADH + H+ (R03283, EC 1.2.1.3). Catalysed by aldehyde dehydrogenase (NAD+): Ami103574_10630.
- 3'-AMP <=> Adenosine. 3'-AMP + H2O <=> Adenosine + Orthophosphate (R01562, EC 3.1.3.6). Catalysed by 5'/3'-nucleotidase: surE.
- 3'-UMP <=> Uridine. 3'-UMP + H2O <=> Uridine + Orthophosphate (R01877, EC 3.1.3.6). Catalysed by 5'/3'-nucleotidase: surE.
- Carbamate <=> Carbamoyl phosphate. ATP + Carbamate <=> ADP + Carbamoyl phosphate (R01395, EC 2.7.2.2, 6.3.5.5). Catalysed by carbamate kinase: arcC; carbamoyl-phosphate synthase large subunit: carB; carbamoyl-phosphate synthase small subunit: carA.
- D-Allose 6-phosphate <=> D-Allulose 6-phosphate (R09030, EC 5.3.1.6). Catalysed by ribose 5-phosphate isomerase B: rpiB.
- Glutaminyl-tRNA <=> L-Glutamine. ATP + L-Glutamine + tRNA(Gln) <=> AMP + Diphosphate + Glutaminyl-tRNA (R03652, EC 6.1.1.18). Catalysed by glutaminyl-tRNA synthetase: Ami103574_15460.
- 3'-CMP <=> Cytidine. 3'-CMP + H2O <=> Cytidine + Orthophosphate (R02370, EC 3.1.3.6). Catalysed by 5'/3'-nucleotidase: surE.
- 2-Methylbut-2-enoyl-CoA <=> (S)-2-Methylbutanoyl-CoA. (S)-2-Methylbutanoyl-CoA + Acceptor <=> 2-Methylbut-2-enoyl-CoA + Reduced acceptor (R03172, EC 1.3.8.1). Catalysed by butyryl-CoA dehydrogenase: Ami103574_11250.
- 5-Hydroxyindoleacetaldehyde <=> 5-Hydroxyindoleacetate. 5-Hydroxyindoleacetaldehyde + NAD+ + H2O <=> 5-Hydroxyindoleacetate + H+ + NADH (R04903, EC 1.2.1.3). Catalysed by aldehyde dehydrogenase (NAD+): Ami103574_10630.
- L-Selenocystathionine <=> Selenohomocysteine. L-Selenocystathionine + H2O <=> Selenohomocysteine + Ammonia + Pyruvate (R04941, EC 4.4.1.13). Catalysed by cysteine-S-conjugate beta-lyase: Ami103574_00460, Ami103574_01025; cysteine-S-conjugate beta-lyase: Ami103574_09345.
- Selenohomocysteine <=> L-Selenomethionine. Selenohomocysteine + 5-Methyltetrahydropteroyltri-L-glutamate <=> L-Selenomethionine + Tetrahydropteroyltri-L-glutamate (R09365, EC 2.1.1.13). Catalysed by 5-methyltetrahydrofolate--homocysteine methyltransferase: Ami103574_04060.
- L-Selenomethionine <=> Selenomethionyl-tRNA(Met). ATP + L-Selenomethionine + tRNA(Met) <=> AMP + Diphosphate + Selenomethionyl-tRNA(Met) (R04773, EC 6.1.1.10). Catalysed by methionyl-tRNA synthetase: metG (Ami103574_13900).
- Guanosine 3'-phosphate <=> Guanosine. Guanosine 3'-phosphate + H2O <=> Guanosine + Orthophosphate (R02148, EC 3.1.3.6). Catalysed by 5'/3'-nucleotidase: surE.
- trans-3-Chloroacrylic acid <=> trans-3-Chloroallyl aldehyde. trans-3-Chloroallyl aldehyde + H2O <=> trans-3-Chloroacrylic acid + 2 H+ (R05237, EC 1.2.1.3). Catalysed by aldehyde dehydrogenase (NAD+): Ami103574_10630.
- trans-3-Chloroallyl aldehyde <=> trans-3-Chloro-2-propene-1-ol. trans-3-Chloro-2-propene-1-ol + NAD+ <=> trans-3-Chloroallyl aldehyde + NADH + H+ (R05233, EC 1.1.1.1). Catalysed by alcohol dehydrogenase: Ami103574_05030.
- cis-3-Chloroacrylic acid <=> cis-3-Chloroallyl aldehyde. cis-3-Chloroallyl aldehyde + H2O <=> cis-3-Chloroacrylic acid + 2 H+ (R05238, EC 1.2.1.3). Catalysed by aldehyde dehydrogenase (NAD+): Ami103574_10630.
- cis-3-Chloroallyl aldehyde <=> cis-3-Chloro-2-propene-1-ol. cis-3-Chloro-2-propene-1-ol + NAD+ <=> cis-3-Chloroallyl aldehyde + NADH + H+ (R05234, EC 1.1.1.1). Catalysed by alcohol dehydrogenase: Ami103574_05030.
- Chloroacetic acid <=> Chloroacetaldehyde. Chloroacetaldehyde + NAD+ + H2O <=> Chloroacetic acid + NADH + H+ (R05286, EC 1.2.1.3). Catalysed by aldehyde dehydrogenase (NAD+): Ami103574_10630.
- Cobalt-precorrin 3 <=> Cobalt-precorrin 4. Cobalt-precorrin 3 + S-Adenosyl-L-methionine <=> Cobalt-precorrin 4 + S-Adenosyl-L-homocysteine (R05809, EC 2.1.1.131). Catalysed by precorrin-3B C17-methyltransferase / cobalt-factor III methyltransferase: cobJ.
- L-Allothreonine <=> Glycine. L-Allothreonine <=> Glycine + Acetaldehyde (R06171, EC 4.1.2.48). Catalysed by threonine aldolase: Ami103574_12970.
- (R)-Lipoate <=> Lipoyl-AMP. ATP + (R)-Lipoate <=> Diphosphate + Lipoyl-AMP (R07770, EC 6.3.1.20). Catalysed by lipoate---protein ligase: Ami103574_11105.
- (S)-2-Aminobutanoate <=> 2-Oxobutanoate. (S)-2-Aminobutanoate + 2-Oxoglutarate <=> 2-Oxobutanoate + L-Glutamate (R10991, EC 2.6.1.42). Catalysed by branched-chain amino acid aminotransferase: Ami103574_12035.
- (R)-Lipoate <=> Enzyme N6-(lipoyl)lysine. ATP + (R)-Lipoate + [Lipoyl-carrier protein]-L-lysine <=> Protein N6-(lipoyl)lysine + AMP + Diphosphate (R11143, EC 6.3.1.20). Catalysed by lipoate---protein ligase: Ami103574_11105.
- Acyl-[acyl-carrier protein] <=> Acyl phosphate. Acyl-[acyl-carrier protein] + Orthophosphate <=> Acyl phosphate + Acyl-carrier protein (R12240, EC 2.3.1.274). Catalysed by phosphate acyltransferase: plsX (Ami103574_06170).
- (R)-Lipoate <=> Lipoylprotein. ATP + (R)-Lipoate + Glycine cleavage system H <=> Lipoylprotein + AMP + Diphosphate (R12433, EC 6.3.1.20). Catalysed by lipoate---protein ligase: Ami103574_11105.
- Dihydrolipoate <=> Dihydrolipoyl-AMP. ATP + Dihydrolipoate <=> Dihydrolipoyl-AMP + Diphosphate (R12434). Catalysed by lipoate---protein ligase: Ami103574_11105.
- Acyl-[acyl-carrier protein] + Malonyl-[acyl-carrier protein] <=> 3-Oxoacyl-[acyl-carrier protein] + CO2 + Acyl-carrier protein (R02768, EC 2.3.1.179). Catalysed by 3-oxoacyl-[acyl-carrier-protein] synthase II: fabF.

Other genes on the map
- atpB (Ami103574_15415): F0F1 ATP synthase subunit [K02108]
- atpF (Ami103574_15405): F0F1 ATP synthase subunit [K02109]
- atpE (Ami103574_15410): ATP synthase F0 subunit [K02110]
- Ami103574_15395: F0F1 ATP synthase subunit alpha [K02111; EC 7.1.2.2, 7.2.2.1]
- atpD (Ami103574_15385): F0F1 ATP synthase subunit beta [K02112; EC 7.1.2.2, 7.2.2.1]
- atpH (Ami103574_15400): ATP synthase F1 subunit delta [K02113]
- Ami103574_15380: F0F1 ATP synthase subunit epsilon [K02114]
- atpG (Ami103574_15390): ATP synthase F1 subunit gamma [K02115]
- Ami103574_12380: NAD(P)/FAD-dependent oxidoreductase [K03885; EC 1.6.5.9]
- Ami103574_09995: penicillin-binding protein [K05364]
- Ami103574_11175: hypothetical protein [K05366; EC 2.4.99.28, 3.4.16.4]
- Ami103574_11295: hypothetical protein [K05515; EC 3.4.16.4]
- Ami103574_03105: D-alanyl-D-alanine carboxypeptidase [K07258; EC 3.4.16.4]
- Ami103574_10550: D-alanyl-D-alanine carboxypeptidase [K07258; EC 3.4.16.4]
- Ami103574_15315: D-alanyl-D-alanine carboxypeptidase [K07258; EC 3.4.16.4]
- Ami103574_14305: M15 family metallopeptidase [K07260; EC 3.4.17.14]
- Ami103574_12710: PASTA domain-containing protein [K08384]
- Ami103574_02980: M15 family metallopeptidase [K18866; EC 3.4.13.22, 3.4.17.14]
- Ami103574_07965: M15 family metallopeptidase [K18866; EC 3.4.13.22, 3.4.17.14]
- Ami103574_08450: hypothetical protein [K28013; EC 4.3.1.12]

Modules complete in this genome
- Lysine biosynthesis, DAP dehydrogenase pathway, aspartate => lysine (M00526)
- Valine/isoleucine biosynthesis, pyruvate => valine / 2-oxobutanoate => isoleucine (M00019)
- Cysteine biosynthesis, serine => cysteine (M00021)
- Tryptophan biosynthesis, chorismate => tryptophan (M00023)
- C10-C20 isoprenoid biosynthesis, bacteria (M00364)
- Histidine biosynthesis, PRPP => histidine (M00026)
- De novo pyrimidine biosynthesis, glutamine (+ PRPP) => UMP (M00051)
- beta-Oxidation, acyl-CoA synthesis (M00086)
- Histidine degradation, histidine => N-formiminoglutamate => glutamate (M00045)
- Citrate cycle, first carbon oxidation, oxaloacetate => 2-oxoglutarate (M00010)
- Glycolysis, core module involving three-carbon compounds (M00002)
- Gluconeogenesis, oxaloacetate => fructose-6P (M00003)
- PRPP biosynthesis, ribose-5P => PRPP (M00005)
- Proline biosynthesis, glutamate => proline (M00015)
- Coenzyme A biosynthesis, pantothenate => CoA (M00120)
- C5 isoprenoid biosynthesis, non-mevalonate pathway (M00096)
- Isoleucine biosynthesis, threonine => 2-oxobutanoate => isoleucine (M00570)
- F-type ATPase, prokaryotes and chloroplasts (M00157)
- Phosphate acetyltransferase-acetate kinase pathway, acetyl-CoA => acetate (M00579)
- Leucine biosynthesis, 2-oxoisovalerate => 2-oxoisocaproate (M00432)
- Fatty acid biosynthesis, elongation (M00083)
- Pyruvate oxidation, pyruvate => acetyl-CoA (M00307)
- Nitrogen fixation, nitrogen => ammonia (M00175)
- Arginine biosynthesis, ornithine => arginine (M00844)
- Thiamine salvage pathway, HMP/HET => TMP (M00899)

Related pathways
- Glycolysis / Gluconeogenesis; Citrate cycle (TCA cycle); Pentose phosphate pathway; Pentose and glucuronate interconversions; Fructose and mannose metabolism; Galactose metabolism; Fatty acid biosynthesis; Fatty acid degradation; Oxidative phosphorylation; Arginine biosynthesis; Purine metabolism; Pyrimidine metabolism; Alanine, aspartate and glutamate metabolism; Glycine, serine and threonine metabolism; Monobactam biosynthesis; Cysteine and methionine metabolism; Valine, leucine and isoleucine degradation; Valine, leucine and isoleucine biosynthesis; Lysine biosynthesis; Lysine degradation; Arginine and proline metabolism; Carbapenem biosynthesis; Histidine metabolism; Tyrosine metabolism; Phenylalanine metabolism; Benzoate degradation; Tryptophan metabolism; Phenylalanine, tyrosine and tryptophan biosynthesis; Novobiocin biosynthesis; beta-Alanine metabolism; Taurine and hypotaurine metabolism; Selenocompound metabolism; Cyanoamino acid metabolism; D-Amino acid metabolism; Glutathione metabolism; Starch and sucrose metabolism; Amino sugar and nucleotide sugar metabolism; Streptomycin biosynthesis; Polyketide sugar unit biosynthesis; Acarbose and validamycin biosynthesis; O-Antigen nucleotide sugar biosynthesis; O-Antigen repeat unit biosynthesis; Exopolysaccharide biosynthesis; Peptidoglycan biosynthesis; Teichoic acid biosynthesis; Glycerolipid metabolism; Glycerophospholipid metabolism; alpha-Linolenic acid metabolism; Pyruvate metabolism; Chloroalkane and chloroalkene degradation; Naphthalene degradation; Glyoxylate and dicarboxylate metabolism; Nitrotoluene degradation; Propanoate metabolism; Butanoate metabolism; C5-Branched dibasic acid metabolism; One carbon pool by folate; Methane metabolism; Carbon fixation by Calvin cycle; Other carbon fixation pathways; Thiamine metabolism; Riboflavin metabolism; Vitamin B6 metabolism; Nicotinate and nicotinamide metabolism; Pantothenate and CoA biosynthesis; Biotin metabolism; Lipoic acid metabolism; Folate biosynthesis; Porphyrin metabolism; Terpenoid backbone biosynthesis; Pinene, camphor and geraniol degradation; Nitrogen metabolism; Sulfur metabolism; Degradation of flavonoids
